AGORA2 Acinetobacter radioresistens SK82: Others
Organism: Acinetobacter radioresistens SK82
4 reactions and 9 genes.

- Malonate + H+ => Acetate + CO2 in the cytosol. Malonate decarboxylase (EC 4.1.1.89), encoded by unknown genes and ACIRA0001_RS09450 and ACIRA0001_RS09440 and unknown gene and ACIRA0001_RS09460 and ACIRA0001_RS09455.
- NADP+ + Protein dithiol <=> H+ + NADPH + Protein disulfide in the cytosol. NADPH protein-disulfide oxidoreductase, encoded by ACIRA0001_RS00885 or ACIRA0001_RS04805.
- ATP + Dephospho-CoA + H+ <=> Adenine + 2-(5-triphosphoribosyl)-3-dephospho-CoA in the cytosol. triphosphoribosyl-dephospho-CoA synthase, encoded by upp [WP_005018688.1] or ACIRA0001_RS01495.
- H2O + Peptide-L-methionine + Oxidized thioredoxin <=> Peptide-L-methionine (R)-S-oxide + Reduced thioredoxin in the cytosol. Peptide-methionine thioredoxin-disulfide S-oxidoreductase, encoded by ACIRA0001_RS05680.

Genes: ACIRA0001_RS09450, ACIRA0001_RS09440, ACIRA0001_RS09460, ACIRA0001_RS09455, ACIRA0001_RS00885, ACIRA0001_RS04805, upp, ACIRA0001_RS01495, ACIRA0001_RS05680